Folate metabolism in Salmonella enterica subsp enterica serovar Montevideo str 19N
Subsystem of AGORA2 Salmonella enterica subsp enterica serovar Montevideo str 19N, a genome-scale metabolic model of Salmonella enterica subsp enterica serovar Montevideo str 19N, version 2.01. It holds 28 reactions and 29 genes.

reaction | equation | compartment | EC | gene rule | PMID
4-amino-4-deoxychorismate synthase | chorismate + L-glutamine → 4-amino-4-deoxychorismate + L-glutamate | cytosol | 2.6.1.85 | 763919.3.2194_21.peg or 763919.3.785_22.peg | -
4-aminobenzoate synthase | 4-amino-4-deoxychorismate → 4-Aminobenzoate + H+ + Pyruvate | cytosol | 4.1.3.38 | 763919.3.668.peg | -
dihydropteroate synthase | 2-Amino-4-hydroxy-6-hydroxymethyl-7,8-dihydropteridine + 4-Aminobenzoate → Dihydropteroate + H2O | cytosol | 2.5.1.15 | (WP_000764711.1 or SEEM19N_RS18300) or WP_000445189.1 | -
dihydrofolate synthase | ATP + Dihydropteroate + L-glutamate → ADP + 7,8-Dihydrofolate + H+ + phosphate | cytosol | 6.3.2.12 | 763919.3.2280_11_19.peg | -
dihydrofolate reductase | 7,8-Dihydrofolate + NADP+ ⇌ Folate + NADPH | cytosol | 1.5.1.3 | SEEM19N_RS20710 or WP_000624379.1 | -
Dihydrofolate Reductase | 7,8-Dihydrofolate + H+ + NADPH ⇌ NADP+ + 5,6,7,8-Tetrahydrofolate | cytosol | 1.5.1.3 | 763919.3.4246_12.peg | -
5-Formyltetrahydrofolate:L-glutamate N-formiminotransferase | 5-formyltetrahydrofolate(2-) + L-glutamate ⇌ H+ + N-Formyl-L-glutamate + 5,6,7,8-Tetrahydrofolate | cytosol | - | SEEM19N_RS10370 or WP_001285165.1 | -
TetrahydrofolateL-glutamate gamma-ligase (ADP-forming) | ATP + L-glutamate + 5,6,7,8-Tetrahydrofolate → ADP + H+ + phosphate + Tetrahydrofolyl-[Glu](2) | cytosol | 6.3.2.17 | 763919.3.2280_11_19.peg | -
Glutamate formiminotransferase (EC 2.1.2.5) @ Glutamate formyltransferase | 5-Formiminotetrahydrofolate + L-glutamate ⇌ N-Formimidoyl-L-glutamate + H+ + 5,6,7,8-Tetrahydrofolate | cytosol | 2.1.2.5 | SEEM19N_RS10370 or WP_001285165.1 | -
Glycine Cleavage System | Glycine + NAD+ + 5,6,7,8-Tetrahydrofolate → CO2 + 5,10-Methylenetetrahydrofolate + NADH + Ammonium | cytosol | 2.1.2.10 | WP_000972971.1 or (SEEM19N_RS16845 or WP_001028588.1) | -
methylenetetrahydrofolate reductase NADPH2 | 5-Methyltetrahydrofolate + NADP+ ⇌ 2 H+ + 5,10-Methylenetetrahydrofolate + NADPH | cytosol | 1.5.1.20 | WP_000007507.1 or SEEM19N_RS22275 | -
Methylenetetrahydrofolate Dehydrogenase (NADP) | 5,10-Methylenetetrahydrofolate + NADP+ ⇌ 5,10-Methenyltetrahydrofolate + NADPH | cytosol | 1.5.1.5 | SEEM19N_RS06035 and SEEM19N_RS06035 | -
aminomethyltransferase | 5-formyltetrahydrofolate(2-) + H+ ⇌ H2O + 5,10-Methenyltetrahydrofolate | cytosol | - | WP_001028588.1 or SEEM19N_RS16845 | -
Methenyltetrahydrofolate Cyclohydrolase | H2O + 5,10-Methenyltetrahydrofolate ⇌ 10-Formyltetrahydrofolate + H+ | cytosol | 3.5.4.9 | SEEM19N_RS06035 and SEEM19N_RS06035 | -
Folylpolyglutamate Synthetase (10Fthf) | 10-Formyltetrahydrofolate + ATP + 4 L-glutamate → 10-formyltetrahydrofolate-[Glu](5) + ADP + 3 H2O + H+ + phosphate | cytosol | 6.3.2.17 | SEEM19N_RS11155 and SEEM19N_RS11155 | -
formyltetrahydrofolate deformylase | 10-Formyltetrahydrofolate + H2O → Formate + H+ + 5,6,7,8-Tetrahydrofolate | cytosol | 3.5.1.10 | SEEM19N_RS11695 or WP_001191156.1 | -
rxn03005 | N2-Formyl-N1-(5-phospho-D-ribosyl)glycinamide + 2 H+ + 5,6,7,8-Tetrahydrofolate ⇌ N1-(5-Phospho-D-ribosyl)glycinamide + H2O + 5,10-Methenyltetrahydrofolate | cytosol | - | WP_001028588.1 or SEEM19N_RS16845 | -
dihydropteroate synthase | 2-Amino-4-hydroxy-6-hydroxymethyl-7,8-dihydropteridine diphosphate + 4-Aminobenzoate → Dihydropteroate + Diphosphate | cytosol | 2.5.1.15 | 763919.3.3750.peg | -
Meso-diaminopimelate D-dehydrogenase | meso-2,6-Diaminoheptanedioate + H2O + NADP+ ⇌ H+ + L-2-Amino-6-oxopimelate + NADPH + Ammonium | cytosol | 1.4.1.16 | 763919.3.4039.peg | -
Dihydroneopterin triphosphate pyrophosphatase | 7,8-dihydroneopterin 3-triphosphate(4-) + H2O → Dihydroneopterin monophosphate + H+ + Diphosphate | cytosol | 3.6.1.- | - | -
Dihydroneopterin monophosphate dephosphorylase | Dihydroneopterin monophosphate + H2O → Dihydroneopterin + phosphate | cytosol | 3.6.1.- | - | -
dihydroneopterin aldolase | Dihydroneopterin → 2-Amino-4-hydroxy-6-hydroxymethyl-7,8-dihydropteridine + glycolaldehyde | cytosol | 4.1.2.25 | 763919.3.3830_7.peg | -
2-amino-4-hydroxy-6-hydroxymethyldihydropteridine diphosphokinase | 2-Amino-4-hydroxy-6-hydroxymethyl-7,8-dihydropteridine + ATP → 2-Amino-4-hydroxy-6-hydroxymethyl-7,8-dihydropteridine diphosphate + AMP + H+ | cytosol | 2.7.6.3 | 763919.3.4358.peg | -
5-Formethyltetrahydrofolate Cyclo-Ligase | 5-formyltetrahydrofolate(2-) + ATP → ADP + 5,10-Methenyltetrahydrofolate + phosphate | cytosol | 6.3.3.2 | (WP_001528060.1 or SEEM19N_RS19455) or WP_001263752.1 | -
GTP 7, 8-8, 9-Dihydrolase | GTP + H2O → Formamidopyrimidine nucleoside triphosphate | cytosol | 3.5.4.16 | SEEM19N_RS04635 | -
Formamidopyrimidine Nucleoside Triphosphate 7, 8-8, 9-Dihydrolase | Formamidopyrimidine nucleoside triphosphate + H2O → 2,5-Diaminopyrimidine nucleoside triphosphate + Formate + H+ | cytosol | 3.5.4.16 | SEEM19N_RS04635 | -
GTP 7, 8-8, 9-Dihydrolase | 2,5-Diaminopyrimidine nucleoside triphosphate → 2,5-Diamino-6-(5-triphosphoryl-3,4-trihydroxy-2-oxopentyl)- amino-4-oxopyrimidine | cytosol | 3.5.4.16 | SEEM19N_RS04635 | -
2-Amino-4-Hydroxy-6- (Erythro-1, 2, 3-Trihydroxypropyl) Dihydropteridine Triphosphate 7, 8-8, 9-Dihydrolase | 7,8-dihydroneopterin 3-triphosphate(4-) + H2O → 2,5-Diamino-6-(5-triphosphoryl-3,4-trihydroxy-2-oxopentyl)- amino-4-oxopyrimidine | cytosol | 3.5.4.16 | SEEM19N_RS04635 | -